Organism: Mus musculus
Category: Metabolic
Propagated by homology from PW025613

Reactions among these elements:
1. Dihydroxyacetone phosphate + NADH => Glycerol 3-phosphate + NAD; enzyme: Glycerol-3-phosphate dehydrogenase [NAD(+)], cytoplasmic (Gpd1)
2. Arachidonyl-CoA + Glycerol 3-phosphate => Coenzyme A + LysoPA(20:4(5Z,8Z,11Z,14Z)/0:0); enzyme: Glycerol-3-phosphate acyltransferase (Gpam)
3. LysoPA(20:4(5Z,8Z,11Z,14Z)/0:0) + Pentadecanoyl-CoA => Coenzyme A + PA(20:4(5Z,8Z,11Z,14Z)/15:0); enzyme: 1-Acyl-sn-glycerol-3-phosphate acyltransferase
4. PA(20:4(5Z,8Z,11Z,14Z)/15:0) + Water => DG(20:4(5Z,8Z,11Z,14Z)/15:0/0:0) + Phosphate; enzyme: Phosphatidate phosphatase
5. DG(20:4(5Z,8Z,11Z,14Z)/15:0/0:0) + Docosahexaenoyl-CoA => TG(20:4(5Z,8Z,11Z,14Z)/15:0/22:6(4Z,7Z,10Z,13Z,16Z,19Z)) + Coenzyme A; enzyme: Diacylglycerol O-acyltransferase

Proteins:
Glycerol-3-phosphate dehydrogenase [NAD(+)], cytoplasmic (Gpd1, P13707); Glycerol-3-phosphate dehydrogenase [NAD(+)], cytoplasmic (Gpd1, Q5DTS5); Glycerol-3-phosphate acyltransferase; 1-acyl-sn-glycerol-3-phosphate acyltransferase

Genes in the diagram:
Gpam, Agpat1, Lpin1, Dgat1

Metabolites:
Arachidonyl-CoA; Coenzyme A; DG(20:4(5Z,8Z,11Z,14Z)/15:0/0:0); Dihydroxyacetone phosphate; Docosahexaenoyl-CoA; Glycerol 3-phosphate; Hydrogen Ion; LysoPA(20:4(5Z,8Z,11Z,14Z)/0:0); NAD; NADH; PA(20:4(5Z,8Z,11Z,14Z)/15:0); Pentadecanoyl-CoA; Phosphate; TG(20:4(5Z,8Z,11Z,14Z)/15:0/22:6(4Z,7Z,10Z,13Z,16Z,19Z)); Water

Summary:
A triglyceride (TG, triacylglycerol, TAG, or triacylglyceride) is an ester derived from glycerol and three fatty acids. Triglycerides are the main constituents of body fat in humans and other animals, as well as vegetable fat. They are also present in the blood to enable the bidirectional transference of adipose fat and blood glucose from the liver, and are a major component of human skin oils. (Wikipedia) De novo biosynthesis of triglycerides is also known as the phosphatidic acid pathway, and it is mainly associated with the liver and adipose tissue. All membrane-localized enzymes are coloured dark green in the image. First, dihydroxyacetone phosphate (or glycerone phosphate) from glycolysis is used by the cytosolic enzyme glycerol-3-phosphate dehydrogenase [NAD(+)] to synthesize sn-glycerol 3-phosphate. Second, the mitochondrial outer membrane enzyme glycerol-3-phosphate acyltransferase esterifies an acyl-group to the sn-1 position of sn-glycerol 3-phosphate to form 1-acyl-sn-glycerol 3-phosphate (lysophosphatidic acid or LPA). The next three steps are localized to the endoplasmic reticulum membrane. The enzyme 1-acyl-sn-glycerol-3-phosphate acyltransferase converts LPA into phosphatidic acid (1,2-diacyl-sn-glycerol 3-phosphate) by esterifying an acyl-group to the sn-2 position of the glycerol backbone. Next, magnesium-dependent phosphatidate phosphatase catalyzes the conversion of phosphatidic acid into diacylglycerol. Last, the enzyme diacylglycerol O-acyltransferase synthesizes triacylglycerol from diacylglycerol and a fatty acyl-CoA.

Pathway: De Novo Triacylglycerol Biosynthesis TG(20:4(5Z,8Z,11Z,14Z)/15:0/22:6(4Z,7Z,10Z,13Z,16Z,19Z)) (PW139538)